Riboflavin metabolism in Sinorhizobium meliloti (strain AK83)
Subsystem of Path2Models BMID000000140734, a genome-scale metabolic model of Sinorhizobium meliloti (strain AK83). It holds 13 reactions and 18 genes.
The model assigns no subsystems; reactions are grouped by the KEGG pathway of their KEGG reaction, so a group may be only a fragment of its pathway. Arrows are two-way because the pipeline did not curate directions.

1. ATP:FMN adenylyltransferase, EC 2.7.7.2
   H(+) + ATP + flavin mononucleotide <=> diphosphate(3-) + FAD  (intracellular)
   Genes: Sinme_0505 or MetaCyc_GJDT_512_MONOMER
   KEGG R00161

2. GTP 7,8-8,9-dihydrolase (diphosphate-forming), EC 3.5.4.25
   3 H2O + GTP <=> 2 H(+) + diphosphate(3-) + formate + 2,5-diamino-4-hydroxy-6-(5-phosphonatoribosylamino)pyrimidine(3-)  (intracellular)
   Genes: Sinme_0609 or MetaCyc_GJDT_616_MONOMER
   KEGG R00425

3. 2,5-Diamino-6-hydroxy-4-(5-phosphoribosylamino)-pyrimidine 2-aminohydrolase, EC 3.5.4.26
   H(+) + H2O + 2,5-diamino-4-hydroxy-6-(5-phosphonatoribosylamino)pyrimidine(3-) <=> NH4(+) + 5-amino-6-(5-phospho-D-ribosylamino)uracil  (intracellular)
   Genes: Sinme_1007 or MetaCyc_GJDT_1017_MONOMER
   KEGG R03459

4. 5-amino-6-(5-phosphoribitylamino)uracil:NADP+ 1'-oxidoreductase, EC 1.1.1.193
   H(+) + 5-amino-6-(5-phospho-D-ribosylamino)uracil + NADPH <=> 5-amino-6-(5-phospho-D-ribitylamino)uracil + NADP(+)  (intracellular)
   Genes: Sinme_1007 or MetaCyc_GJDT_1017_MONOMER
   KEGG R03458

5. R07280, EC 3.1.3.-
   5-amino-6-(D-ribitylamino)uracil + phosphate <=> 5-amino-6-(5-phospho-D-ribitylamino)uracil + H2O  (intracellular)
   KEGG R07280

6. FMNH2:NADP+ oxidoreductase, EC 1.5.1.-, 1.5.1.29, 1.5.1.38, 1.5.1.39
   2 H(+) + flavin mononucleotide + NADPH <=> FMNH2 + NADP(+)  (intracellular)
   Genes: Sinme_4257 or MetaCyc_GJDT_4322_MONOMER or MetaCyc_GJDT_5316_MONOMER or MetaCyc_GJDT_1761_MONOMER or MetaCyc_GJDT_2579_MONOMER
   KEGG R05706

7. R09083, EC 1.14.99.40
   5,6-dimethylbenzimidazole + H2O + D-erythrose 4-phosphate(2-) <=> FMNH2 + dioxygen  (intracellular)
   Genes: Sinme_1747
   KEGG R09083

8. FMNH2:NAD+ oxidoreductase, EC 1.5.1.-, 1.5.1.29, 1.5.1.39, 1.5.1.41, 1.5.1.42
   2 H(+) + NADH(2-) + flavin mononucleotide <=> FMNH2 + NAD(+)  (intracellular)
   Genes: Sinme_4257
   KEGG R05705

9. D-ribulose 5-phosphate formate-lyase (L-3,4-dihydroxybutan-2-one 4-phosphate-forming), EC 4.1.99.12
   H(+) + 1-deoxy-L-glycero-tetrulose 4-phosphate + formate <=> D-ribulose 5-phosphate(2-)  (intracellular)
   Genes: Sinme_0609 or MetaCyc_GJDT_616_MONOMER
   KEGG R07281

10. ATP:riboflavin 5'-phosphotransferase, EC 2.7.1.26
   H(+) + flavin mononucleotide + ADP <=> riboflavin + ATP  (intracellular)
   Genes: Sinme_0505 or MetaCyc_GJDT_512_MONOMER
   KEGG R00549

11. 6,7-Dimethyl-8-(1-D-ribityl)lumazine:6,7-dimethyl-8-(1-D-ribityl)lumazine 2,3-butanediyltransferase, EC 2.5.1.9
   H(+) + riboflavin + 5-amino-6-(D-ribitylamino)uracil <=> H(+) + 2 6,7-dimethyl-8-(1-D-ribityl)lumazine  (intracellular)
   Genes: Sinme_1008 or MetaCyc_GJDT_1018_MONOMER or MetaCyc_GJDT_1022_MONOMER or MetaCyc_GJDT_2237_MONOMER
   KEGG R00066

12. 5-amino-6-(D-ribitylamino)uracil butanedionetransferase, EC 2.5.1.78, 2.5.1.9
   H(+) + 6,7-dimethyl-8-(1-D-ribityl)lumazine + 2 H2O + phosphate <=> H(+) + 1-deoxy-L-glycero-tetrulose 4-phosphate + 5-amino-6-(D-ribitylamino)uracil  (intracellular)
   Genes: Sinme_1012 or Sinme_2201 or MetaCyc_GJDT_1022_MONOMER
   KEGG R04457

13. CTP:riboflavin 5'-phosphotransferase, EC 2.7.1.161
   H(+) + CDP + flavin mononucleotide <=> riboflavin + CTP(3-)  (intracellular)
   Genes: Sinme_0505
   KEGG R08574